One subsystem of bin_2_unicycler (gzampieri/coco_paper), a genome-scale metabolic model of an organism or community that the file does not name: 3 reactions and 5 genes.
The model file names no subsystems; reactions are grouped by the subsystem or pathway that their identifiers have in BiGG, VMH, KEGG or MetaCyc, so a group may be only a fragment of its pathway.

1. L-arginine transport via ABC system, EC 3.6.3.21
   ATP [cytosol] + H2O [cytosol] + L-Arginine [extracellular space] => ADP [cytosol] + L-Arginine [cytosol] + H+ [cytosol] + Phosphate [cytosol]
   Genes: bin_2_unicycler__10_71 or bin_2_unicycler__6_146

2. L-lysine transport via ABC system, EC 3.6.3.21
   ATP [cytosol] + H2O [cytosol] + L-Lysine [extracellular space] => ADP [cytosol] + H+ [cytosol] + L-Lysine [cytosol] + Phosphate [cytosol]
   Genes: bin_2_unicycler__6_146

3. L-threonine transport via ABC system
   ATP [cytosol] + H2O [cytosol] + L-Threonine [extracellular space] => ADP [cytosol] + H+ [cytosol] + Phosphate [cytosol] + L-Threonine [cytosol]
   Genes: (bin_2_unicycler__61_2 and bin_2_unicycler__61_3) or (bin_2_unicycler__61_2 and bin_2_unicycler__61_5)

Subsystem: ATP-driven transport